Phenylpropanoid biosynthesis in Intrasporangium chromatireducens Q5-1
Subsystem of 584657.9 (emmamglass/ProbioticsAndWomensHealth), a genome-scale metabolic model of Intrasporangium chromatireducens Q5-1. It holds 4 reactions and 6 genes.
The model file names no subsystems; reactions are grouped by the subsystem or pathway that their identifiers have in BiGG, VMH, KEGG or MetaCyc, so a group may be only a fragment of its pathway.
Identifiers like lxy:O159_27230 are KEGG genes, often of other species, which seem to stand in for this genome's matching genes.

1. Beta-D-Glucosyl-2-Coumarinate Glucohydrolase, EC 3.2.1.21
   beta-D-Glucosyl-2-coumarinate + H2O <=> 2-Coumarinate + beta-D-Glucose  (cytosol)
   Genes: lxy:O159_27230 or mfol:DXT68_14260 or now:GBF35_11770 or cai:Caci_4651

2. phenylacrylic acid decarboxylase, EC 4.1.1.-
   4-Coumarate + H+ => 4-Vinylphenol + CO2  (cytosol)
   Genes: paut:Pdca_67660

3. rxn02415, EC 4.1.1.-
   Caffeate + H+ => 3,4-Dihydroxystyrene + CO2  (cytosol)
   Genes: paut:Pdca_67660

4. S-Adenosyl-L-Methionine:Caffeoyl-Coa 3-O-Methyltransferase, EC 2.1.1.104
   5-Hydroxyferuloyl-CoA + S-Adenosyl-L-methionine <=> Sinapoyl-CoA + S-Adenosyl-homocysteine + H+  (cytosol)
   Genes: mhd:Marky_1547

Genes: lxy:O159_27230, mfol:DXT68_14260, now:GBF35_11770, cai:Caci_4651, paut:Pdca_67660, mhd:Marky_1547